Path2Models BMID000000140422: Biotin metabolism
Organism: Frateuria aurantia (strain ATCC 33424 / DSM 6220 / NBRC 3245 / NCIMB 13370)
17 reactions and 16 genes.
The model assigns no subsystems; reactions are grouped by the KEGG pathway of their KEGG reaction, so a group may be only a fragment of its pathway. Arrows are two-way because the pipeline did not curate directions.

reaction | equation | compartment | EC | gene rule | PMID
Biotinyl-5'-AMP:apo-[carboxylase] ligase (AMP-forming) | H(+) + AMP + Holo-[carboxylase] ⇌ biotinyl-5'-AMP + Apo-[carboxylase] | intracellular | 6.3.4.10, 6.3.4.11, 6.3.4.15, 6.3.4.9 | Fraau_2430 | -
biotin:CoA ligase (AMP-forming) | H(+) + ATP + biotin ⇌ diphosphate(3-) + biotinyl-5'-AMP | intracellular | 6.2.1.11, 6.3.4.10, 6.3.4.11, 6.3.4.15, 6.3.4.9 | Fraau_2430 | -
7,8-Diaminononanoate:carbon-dioxide cyclo-ligase | 3 H(+) + dethiobiotin(1-) + ADP + phosphate ⇌ 7,8-diaminononanoate cation + CO(2) + ATP | intracellular | 6.3.3.3 | Fraau_0760 | -
6-Carboxyhexanoyl-CoA:L-alanine C-carboxyhexanoyltransferase (decarboxylating) | H(+) + L-alanine zwitterion + pimeloyl-CoA(5-) ⇌ 8-amino-7-oxononanoic acid zwitterion + CoA + CO(2) | intracellular | 2.3.1.47 | Fraau_0175 | -
S-Adenosyl-L-methionine:8-amino-7-oxononanoate aminotransferase | 8-amino-7-oxononanoic acid zwitterion + S-adenosyl-L-methionine ⇌ 7,8-diaminononanoate cation + S-adenosyl-4-methylthio-2-oxobutanoate | intracellular | 2.6.1.62 | Fraau_2321 | -
RXN-11484.c | 8-amino-7-oxononanoic acid zwitterion + CO(2) + holo-[acyl-carrier protein] ⇌ Pimelyl-[acyl-carrier protein] + L-alanine zwitterion | intracellular | 2.3.1.47 | Fraau_0175 | -
pimelyl-[acyl-carrier protein] methyl ester hydrolase | Pimelyl-[acyl-carrier protein] + methanol ⇌ Pimelyl-[acyl-carrier protein] methyl ester + H2O | intracellular | 3.1.1.85 | Fraau_0172 | -
pimelyl-[acyl-carrier protein]-methyl-ester:NADP+ oxidoreductase | H(+) + NADPH + Enoylpimeloyl-[acp] methyl ester ⇌ Pimelyl-[acyl-carrier protein] methyl ester + NADP(+) | intracellular | 1.3.1.10 | Fraau_2502 | -
3-hydroxyglutaryl-[acp]-methyl-ester:NADP+ oxidoreductase | H(+) + NADPH + 3-Ketoglutaryl-[acp] methyl ester ⇌ NADP(+) + 3-Hydroxyglutaryl-[acp] methyl ester | intracellular | 1.1.1.100 | Fraau_0088 or Fraau_1396 or Fraau_1909 or Fraau_2223 or Fraau_3172 | -
3-hydroxyglutaryl-[acp]-methyl-ester hydro-lyase | H2O + Enoylglutaryl-[acp] methyl ester ⇌ 3-Hydroxyglutaryl-[acp] methyl ester | intracellular | 4.2.1.59 | Fraau_0713 | -
glutaryl-[acp]-methyl-ester:NADP+ oxidoreductase | H(+) + NADPH + Enoylglutaryl-[acp] methyl ester ⇌ NADP(+) + Glutaryl-[acp] methyl ester | intracellular | 1.3.1.10 | Fraau_2502 | -
glutaryl-[acp]-methyl-ester:malonyl-[acyl-carrier protein] C-acyltransferase (decarboxylating) | CO(2) + holo-[acyl-carrier protein] + 3-Ketopimeloyl-[acp] methyl ester ⇌ carboxyacetyl-[acyl-carrier protein] + Glutaryl-[acp] methyl ester | intracellular | 2.3.1.179, 2.3.1.41 | Fraau_0083 or Fraau_1398 | -
S-adenosyl-L-methionine:malonyl-CoA O-methyltransferase | H(+) + S-adenosyl-L-homocysteine + Malonyl-[acp] methyl ester ⇌ S-adenosyl-L-methionine + carboxyacetyl-[acyl-carrier protein] | intracellular | 2.1.1.197 | Fraau_0171 | -
dethiobiotin:sulfur sulfurtransferase | 2 H(+) + dethiobiotin(1-) + 2 S-adenosyl-L-methionine + 2 e(-) + a sulfur acceptor ⇌ biotin + 2 5'-deoxyadenosine + 2 L-methionine zwitterion | intracellular | 2.8.1.6 | Fraau_0176 | -
malonyl-[acyl-carrier protein]-methyl-ester:malonyl-[acyl-carrier protein] C-acyltransferase | CO(2) + holo-[acyl-carrier protein] + 3-Ketoglutaryl-[acp] methyl ester ⇌ carboxyacetyl-[acyl-carrier protein] + Malonyl-[acp] methyl ester | intracellular | 2.3.1.179, 2.3.1.41 | Fraau_0083 or Fraau_1398 | -
3-hydroxypimeloyl-[acp]-methyl-ester:NADP+ oxidoreductase | H(+) + NADPH + 3-Ketopimeloyl-[acp] methyl ester ⇌ NADP(+) + 3-Hydroxypimeloyl-[acp] methyl ester | intracellular | 1.1.1.100 | Fraau_0088 or Fraau_1396 or Fraau_1909 or Fraau_2223 or Fraau_3172 | -
3-hydroxypimeloyl-[acp]-methyl-ester hydro-lyase | H2O + Enoylpimeloyl-[acp] methyl ester ⇌ 3-Hydroxypimeloyl-[acp] methyl ester | intracellular | 4.2.1.59 | Fraau_0713 | -